One subsystem of Model Exported from COBRA Toolbox (hongzhonglu/yeast_GEM_multi_omics_analysis), a genome-scale metabolic model of Saccharomyces cerevisiae S288C: 154 reactions and 16 genes (part 2 of 2).

82. PI 3-P phosphatase (1-16:1, 2-16:1), cell envelope
   H2O + 1-phosphatidyl-1D-myo-inositol 3-phosphate (1-16:1, 2-16:1) -> 2 H+ + 1-phosphatidyl-1D-myo-inositol (1-16:1, 2-16:1) + phosphate  (cytoplasm)
   Genes: INP52 or INP53
   Note: model.S(600,1787) curated (PR #222)

83. phosphatidylinositol 4-kinase (1-16:1, 2-16:1), cell envelope
   H+ + ATP + 1-phosphatidyl-1D-myo-inositol (1-16:1, 2-16:1) -> ADP + 1-phosphatidyl-1D-myo-inositol 4-phosphate (1-16:1, 2-16:1)  (cytoplasm)
   Genes: LSB6 or STT4
   Note: model.S(600,1505) curated (PR #222)

84. PI 4-P 5-kinase (1-16:1, 2-16:1), cell envelope
   H+ + ATP + 1-phosphatidyl-1D-myo-inositol 4-phosphate (1-16:1, 2-16:1) -> ADP + 1-phosphatidyl-1D-myo-inositol 4,5-bisphosphate (1-16:1, 2-16:1)  (cytoplasm)
   Genes: MSS4
   Note: model.S(600,1553) curated (PR #222)

85. PI 4,5-P2 phosphatase (1-16:1, 2-16:1), cell envelope
   1-phosphatidyl-1D-myo-inositol 4,5-bisphosphate (1-16:1, 2-16:1) + H2O -> 2 H+ + 1-phosphatidyl-1D-myo-inositol 4-phosphate (1-16:1, 2-16:1) + phosphate  (cytoplasm)
   Genes: INP51 or INP52 or INP53
   Note: model.S(600,1867) curated (PR #222)

86. PI 4-P phosphatase (1-16:1, 2-16:1), cell envelope
   1-phosphatidyl-1D-myo-inositol 4-phosphate (1-16:1, 2-16:1) + H2O -> 2 H+ + 1-phosphatidyl-1D-myo-inositol (1-16:1, 2-16:1) + phosphate  (cytoplasm)
   Genes: INP52 or INP53
   Note: model.S(600,1819) curated (PR #222)

87. PI 3,5-P2 phosphatase (1-18:0, 2-16:1), cell envelope
   H2O + 1-phosphatidyl-1D-myo-inositol 3,5-bisphosphate (1-18:0, 2-16:1) -> 2 H+ + phosphate + 1-phosphatidyl-1D-myo-inositol 3-phosphate (1-18:0, 2-16:1)  (cytoplasm)
   Genes: INP52 or INP53
   Note: model.S(600,1852) curated (PR #222)

88. PI 3-P phosphatase (1-18:0, 2-16:1), cell envelope
   H2O + 1-phosphatidyl-1D-myo-inositol 3-phosphate (1-18:0, 2-16:1) -> 2 H+ + 1-phosphatidyl-1D-myo-inositol (1-18:0, 2-16:1) + phosphate  (cytoplasm)
   Genes: INP52 or INP53
   Note: model.S(600,1788) curated (PR #222)

89. phosphatidylinositol 4-kinase (1-18:0, 2-16:1), cell envelope
   H+ + ATP + 1-phosphatidyl-1D-myo-inositol (1-18:0, 2-16:1) -> ADP + 1-phosphatidyl-1D-myo-inositol 4-phosphate (1-18:0, 2-16:1)  (cytoplasm)
   Genes: LSB6 or STT4
   Note: model.S(600,1506) curated (PR #222)

90. PI 4-P 5-kinase (1-18:0, 2-16:1), cell envelope
   H+ + ATP + 1-phosphatidyl-1D-myo-inositol 4-phosphate (1-18:0, 2-16:1) -> ADP + 1-phosphatidyl-1D-myo-inositol 4,5-bisphosphate (1-18:0, 2-16:1)  (cytoplasm)
   Genes: MSS4
   Note: model.S(600,1554) curated (PR #222)

91. PI 4,5-P2 phosphatase (1-18:0, 2-16:1), cell envelope
   1-phosphatidyl-1D-myo-inositol 4,5-bisphosphate (1-18:0, 2-16:1) + H2O -> 2 H+ + 1-phosphatidyl-1D-myo-inositol 4-phosphate (1-18:0, 2-16:1) + phosphate  (cytoplasm)
   Genes: INP51 or INP52 or INP53
   Note: model.S(600,1868) curated (PR #222)

92. PI 4-P phosphatase (1-18:0, 2-16:1), cell envelope
   1-phosphatidyl-1D-myo-inositol 4-phosphate (1-18:0, 2-16:1) + H2O -> 2 H+ + 1-phosphatidyl-1D-myo-inositol (1-18:0, 2-16:1) + phosphate  (cytoplasm)
   Genes: INP52 or INP53
   Note: model.S(600,1820) curated (PR #222)

93. PI 3,5-P2 phosphatase (1-18:1, 2-16:1), cell envelope
   H2O + 1-phosphatidyl-1D-myo-inositol 3,5-bisphosphate (1-18:1, 2-16:1) -> 2 H+ + phosphate + 1-phosphatidyl-1D-myo-inositol 3-phosphate (1-18:1, 2-16:1)  (cytoplasm)
   Genes: INP52 or INP53
   Note: model.S(600,1853) curated (PR #222)

94. PI 3-P phosphatase (1-18:1, 2-16:1), cell envelope
   H2O + 1-phosphatidyl-1D-myo-inositol 3-phosphate (1-18:1, 2-16:1) -> 2 H+ + 1-phosphatidyl-1D-myo-inositol (1-18:1, 2-16:1) + phosphate  (cytoplasm)
   Genes: INP52 or INP53
   Note: model.S(600,1789) curated (PR #222)

95. phosphatidylinositol 4-kinase (1-18:1, 2-16:1), cell envelope
   H+ + ATP + 1-phosphatidyl-1D-myo-inositol (1-18:1, 2-16:1) -> ADP + 1-phosphatidyl-1D-myo-inositol 4-phosphate (1-18:1, 2-16:1)  (cytoplasm)
   Genes: LSB6 or STT4
   Note: model.S(600,1507) curated (PR #222)

96. PI 4-P 5-kinase (1-18:1, 2-16:1), cell envelope
   H+ + ATP + 1-phosphatidyl-1D-myo-inositol 4-phosphate (1-18:1, 2-16:1) -> ADP + 1-phosphatidyl-1D-myo-inositol 4,5-bisphosphate (1-18:1, 2-16:1)  (cytoplasm)
   Genes: MSS4
   Note: model.S(600,1555) curated (PR #222)

97. PI 4,5-P2 phosphatase (1-18:1, 2-16:1), cell envelope
   1-phosphatidyl-1D-myo-inositol 4,5-bisphosphate (1-18:1, 2-16:1) + H2O -> 2 H+ + 1-phosphatidyl-1D-myo-inositol 4-phosphate (1-18:1, 2-16:1) + phosphate  (cytoplasm)
   Genes: INP51 or INP52 or INP53
   Note: model.S(600,1869) curated (PR #222)

98. PI 4-P phosphatase (1-18:1, 2-16:1), cell envelope
   1-phosphatidyl-1D-myo-inositol 4-phosphate (1-18:1, 2-16:1) + H2O -> 2 H+ + 1-phosphatidyl-1D-myo-inositol (1-18:1, 2-16:1) + phosphate  (cytoplasm)
   Genes: INP52 or INP53
   Note: model.S(600,1821) curated (PR #222)

99. PI 3,5-P2 phosphatase (1-16:0, 2-18:1), cell envelope
   H2O + 1-phosphatidyl-1D-myo-inositol 3,5-bisphosphate (1-16:0, 2-18:1) -> 2 H+ + phosphate + 1-phosphatidyl-1D-myo-inositol 3-phosphate (1-16:0, 2-18:1)  (cytoplasm)
   Genes: INP52 or INP53
   Note: model.S(600,1854) curated (PR #222)

100. PI 3-P phosphatase (1-16:0, 2-18:1), cell envelope
   H2O + 1-phosphatidyl-1D-myo-inositol 3-phosphate (1-16:0, 2-18:1) -> 2 H+ + 1-phosphatidyl-1D-myo-inositol (1-16:0, 2-18:1) + phosphate  (cytoplasm)
   Genes: INP52 or INP53
   Note: model.S(600,1790) curated (PR #222)

101. phosphatidylinositol 4-kinase (1-16:0, 2-18:1), cell envelope
   H+ + ATP + 1-phosphatidyl-1D-myo-inositol (1-16:0, 2-18:1) -> ADP + 1-phosphatidyl-1D-myo-inositol 4-phosphate (1-16:0, 2-18:1)  (cytoplasm)
   Genes: LSB6 or STT4
   Note: model.S(600,1508) curated (PR #222)

102. PI 4-P 5-kinase (1-16:0, 2-18:1), cell envelope
   H+ + ATP + 1-phosphatidyl-1D-myo-inositol 4-phosphate (1-16:0, 2-18:1) -> ADP + 1-phosphatidyl-1D-myo-inositol 4,5-bisphosphate (1-16:0, 2-18:1)  (cytoplasm)
   Genes: MSS4
   Note: model.S(600,1556) curated (PR #222)

103. PI 4,5-P2 phosphatase (1-16:0, 2-18:1), cell envelope
   1-phosphatidyl-1D-myo-inositol 4,5-bisphosphate (1-16:0, 2-18:1) + H2O -> 2 H+ + 1-phosphatidyl-1D-myo-inositol 4-phosphate (1-16:0, 2-18:1) + phosphate  (cytoplasm)
   Genes: INP51 or INP52 or INP53
   Note: model.S(600,1870) curated (PR #222)

104. PI 4-P phosphatase (1-16:0, 2-18:1), cell envelope
   1-phosphatidyl-1D-myo-inositol 4-phosphate (1-16:0, 2-18:1) + H2O -> 2 H+ + 1-phosphatidyl-1D-myo-inositol (1-16:0, 2-18:1) + phosphate  (cytoplasm)
   Genes: INP52 or INP53
   Note: model.S(600,1822) curated (PR #222)

105. PI 3,5-P2 phosphatase (1-16:1, 2-18:1), cell envelope
   H2O + 1-phosphatidyl-1D-myo-inositol 3,5-bisphosphate (1-16:1, 2-18:1) -> 2 H+ + phosphate + 1-phosphatidyl-1D-myo-inositol 3-phosphate (1-16:1, 2-18:1)  (cytoplasm)
   Genes: INP52 or INP53
   Note: model.S(600,1855) curated (PR #222)

106. PI 3-P phosphatase (1-16:1, 2-18:1), cell envelope
   H2O + 1-phosphatidyl-1D-myo-inositol 3-phosphate (1-16:1, 2-18:1) -> 2 H+ + 1-phosphatidyl-1D-myo-inositol (1-16:1, 2-18:1) + phosphate  (cytoplasm)
   Genes: INP52 or INP53
   Note: model.S(600,1791) curated (PR #222)

107. phosphatidylinositol 4-kinase (1-16:1, 2-18:1), cell envelope
   H+ + ATP + 1-phosphatidyl-1D-myo-inositol (1-16:1, 2-18:1) -> ADP + 1-phosphatidyl-1D-myo-inositol 4-phosphate (1-16:1, 2-18:1)  (cytoplasm)
   Genes: LSB6 or STT4
   Note: model.S(600,1509) curated (PR #222)

108. PI 4-P 5-kinase (1-16:1, 2-18:1), cell envelope
   H+ + ATP + 1-phosphatidyl-1D-myo-inositol 4-phosphate (1-16:1, 2-18:1) -> ADP + 1-phosphatidyl-1D-myo-inositol 4,5-bisphosphate (1-16:1, 2-18:1)  (cytoplasm)
   Genes: MSS4
   Note: model.S(600,1557) curated (PR #222)

109. PI 4,5-P2 phosphatase (1-16:1, 2-18:1), cell envelope
   1-phosphatidyl-1D-myo-inositol 4,5-bisphosphate (1-16:1, 2-18:1) + H2O -> 2 H+ + 1-phosphatidyl-1D-myo-inositol 4-phosphate (1-16:1, 2-18:1) + phosphate  (cytoplasm)
   Genes: INP51 or INP52 or INP53
   Note: model.S(600,1871) curated (PR #222)

110. PI 4-P phosphatase (1-16:1, 2-18:1), cell envelope
   1-phosphatidyl-1D-myo-inositol 4-phosphate (1-16:1, 2-18:1) + H2O -> 2 H+ + 1-phosphatidyl-1D-myo-inositol (1-16:1, 2-18:1) + phosphate  (cytoplasm)
   Genes: INP52 or INP53
   Note: model.S(600,1823) curated (PR #222)

111. PI 3,5-P2 phosphatase (1-18:0, 2-18:1), cell envelope
   H2O + 1-phosphatidyl-1D-myo-inositol 3,5-bisphosphate (1-18:0, 2-18:1) -> 2 H+ + phosphate + 1-phosphatidyl-1D-myo-inositol 3-phosphate (1-18:0, 2-18:1)  (cytoplasm)
   Genes: INP52 or INP53
   Note: model.S(600,1856) curated (PR #222)

112. PI 3-P phosphatase (1-18:0, 2-18:1), cell envelope
   H2O + 1-phosphatidyl-1D-myo-inositol 3-phosphate (1-18:0, 2-18:1) -> 2 H+ + 1-phosphatidyl-1D-myo-inositol (1-18:0, 2-18:1) + phosphate  (cytoplasm)
   Genes: INP52 or INP53
   Note: model.S(600,1792) curated (PR #222)

113. phosphatidylinositol 4-kinase (1-18:0, 2-18:1), cell envelope
   H+ + ATP + 1-phosphatidyl-1D-myo-inositol (1-18:0, 2-18:1) -> ADP + 1-phosphatidyl-1D-myo-inositol 4-phosphate (1-18:0, 2-18:1)  (cytoplasm)
   Genes: LSB6 or STT4
   Note: model.S(600,1510) curated (PR #222)

114. PI 4-P 5-kinase (1-18:0, 2-18:1), cell envelope
   H+ + ATP + 1-phosphatidyl-1D-myo-inositol 4-phosphate (1-18:0, 2-18:1) -> ADP + 1-phosphatidyl-1D-myo-inositol 4,5-bisphosphate (1-18:0, 2-18:1)  (cytoplasm)
   Genes: MSS4
   Note: model.S(600,1558) curated (PR #222)

115. PI 4,5-P2 phosphatase (1-18:0, 2-18:1), cell envelope
   1-phosphatidyl-1D-myo-inositol 4,5-bisphosphate (1-18:0, 2-18:1) + H2O -> 2 H+ + 1-phosphatidyl-1D-myo-inositol 4-phosphate (1-18:0, 2-18:1) + phosphate  (cytoplasm)
   Genes: INP51 or INP52 or INP53
   Note: model.S(600,1872) curated (PR #222)

116. PI 4-P phosphatase (1-18:0, 2-18:1), cell envelope
   1-phosphatidyl-1D-myo-inositol 4-phosphate (1-18:0, 2-18:1) + H2O -> 2 H+ + 1-phosphatidyl-1D-myo-inositol (1-18:0, 2-18:1) + phosphate  (cytoplasm)
   Genes: INP52 or INP53
   Note: model.S(600,1824) curated (PR #222)

117. PI 3,5-P2 phosphatase (1-18:1, 2-18:1), cell envelope
   H2O + 1-phosphatidyl-1D-myo-inositol 3,5-bisphosphate (1-18:1, 2-18:1) -> 2 H+ + phosphate + 1-phosphatidyl-1D-myo-inositol 3-phosphate (1-18:1, 2-18:1)  (cytoplasm)
   Genes: INP52 or INP53
   Note: model.S(600,1857) curated (PR #222)

118. PI 3-P phosphatase (1-18:1, 2-18:1), cell envelope
   H2O + 1-phosphatidyl-1D-myo-inositol 3-phosphate (1-18:1, 2-18:1) -> 2 H+ + 1-phosphatidyl-1D-myo-inositol (1-18:1, 2-18:1) + phosphate  (cytoplasm)
   Genes: INP52 or INP53
   Note: model.S(600,1793) curated (PR #222)

119. phosphatidylinositol 4-kinase (1-18:1, 2-18:1), cell envelope
   H+ + ATP + 1-phosphatidyl-1D-myo-inositol (1-18:1, 2-18:1) -> ADP + 1-phosphatidyl-1D-myo-inositol 4-phosphate (1-18:1, 2-18:1)  (cytoplasm)
   Genes: LSB6 or STT4
   Note: model.S(600,1511) curated (PR #222)

120. PI 4-P 5-kinase (1-18:1, 2-18:1), cell envelope
   H+ + ATP + 1-phosphatidyl-1D-myo-inositol 4-phosphate (1-18:1, 2-18:1) -> ADP + 1-phosphatidyl-1D-myo-inositol 4,5-bisphosphate (1-18:1, 2-18:1)  (cytoplasm)
   Genes: MSS4
   Note: model.S(600,1559) curated (PR #222)

121. PI 4,5-P2 phosphatase (1-18:1, 2-18:1), cell envelope
   1-phosphatidyl-1D-myo-inositol 4,5-bisphosphate (1-18:1, 2-18:1) + H2O -> 2 H+ + 1-phosphatidyl-1D-myo-inositol 4-phosphate (1-18:1, 2-18:1) + phosphate  (cytoplasm)
   Genes: INP51 or INP52 or INP53
   Note: model.S(600,1873) curated (PR #222)

122. PI 4-P phosphatase (1-18:1, 2-18:1), cell envelope
   1-phosphatidyl-1D-myo-inositol 4-phosphate (1-18:1, 2-18:1) + H2O -> 2 H+ + 1-phosphatidyl-1D-myo-inositol (1-18:1, 2-18:1) + phosphate  (cytoplasm)
   Genes: INP52 or INP53
   Note: model.S(600,1825) curated (PR #222)

123. PI 3,5-P2 phosphatase (1-16:0, 2-16:1), cytoplasm
   H2O + 1-phosphatidyl-1D-myo-inositol 3,5-bisphosphate (1-16:0, 2-16:1) -> 2 H+ + phosphate + 1-phosphatidyl-1D-myo-inositol 3-phosphate (1-16:0, 2-16:1)  (cytoplasm)
   Genes: INP52 or INP53
   Note: model.S(601,1858) curated (PR #222)

124. PI 3-P phosphatase (1-16:0, 2-16:1), cytoplasm
   H2O + 1-phosphatidyl-1D-myo-inositol 3-phosphate (1-16:0, 2-16:1) -> 2 H+ + phosphate + 1-phosphatidyl-1D-myo-inositol (1-16:0, 2-16:1)  (cytoplasm)
   Genes: YMR1 or INP52 or INP53
   Note: model.S(601,1794) curated (PR #222)

125. PI 3,5-P2 phosphatase (1-16:1, 2-16:1), cytoplasm
   H2O + 1-phosphatidyl-1D-myo-inositol 3,5-bisphosphate (1-16:1, 2-16:1) -> 2 H+ + phosphate + 1-phosphatidyl-1D-myo-inositol 3-phosphate (1-16:1, 2-16:1)  (cytoplasm)
   Genes: INP52 or INP53
   Note: model.S(601,1859) curated (PR #222)

126. PI 3-P phosphatase (1-16:1, 2-16:1), cytoplasm
   H2O + 1-phosphatidyl-1D-myo-inositol 3-phosphate (1-16:1, 2-16:1) -> 2 H+ + phosphate + 1-phosphatidyl-1D-myo-inositol (1-16:1, 2-16:1)  (cytoplasm)
   Genes: YMR1 or INP52 or INP53
   Note: model.S(601,1795) curated (PR #222)

127. PI 3,5-P2 phosphatase (1-18:0, 2-16:1), cytoplasm
   H2O + 1-phosphatidyl-1D-myo-inositol 3,5-bisphosphate (1-18:0, 2-16:1) -> 2 H+ + phosphate + 1-phosphatidyl-1D-myo-inositol 3-phosphate (1-18:0, 2-16:1)  (cytoplasm)
   Genes: INP52 or INP53
   Note: model.S(601,1860) curated (PR #222)

128. PI 3-P phosphatase (1-18:0, 2-16:1), cytoplasm
   H2O + 1-phosphatidyl-1D-myo-inositol 3-phosphate (1-18:0, 2-16:1) -> 2 H+ + phosphate + 1-phosphatidyl-1D-myo-inositol (1-18:0, 2-16:1)  (cytoplasm)
   Genes: YMR1 or INP52 or INP53
   Note: model.S(601,1796) curated (PR #222)

129. PI 3,5-P2 phosphatase (1-18:1, 2-16:1), cytoplasm
   H2O + 1-phosphatidyl-1D-myo-inositol 3,5-bisphosphate (1-18:1, 2-16:1) -> 2 H+ + phosphate + 1-phosphatidyl-1D-myo-inositol 3-phosphate (1-18:1, 2-16:1)  (cytoplasm)
   Genes: INP52 or INP53
   Note: model.S(601,1861) curated (PR #222)

130. PI 3-P phosphatase (1-18:1, 2-16:1), cytoplasm
   H2O + 1-phosphatidyl-1D-myo-inositol 3-phosphate (1-18:1, 2-16:1) -> 2 H+ + phosphate + 1-phosphatidyl-1D-myo-inositol (1-18:1, 2-16:1)  (cytoplasm)
   Genes: YMR1 or INP52 or INP53
   Note: model.S(601,1797) curated (PR #222)

131. PI 3,5-P2 phosphatase (1-16:0, 2-18:1), cytoplasm
   H2O + 1-phosphatidyl-1D-myo-inositol 3,5-bisphosphate (1-16:0, 2-18:1) -> 2 H+ + phosphate + 1-phosphatidyl-1D-myo-inositol 3-phosphate (1-16:0, 2-18:1)  (cytoplasm)
   Genes: INP52 or INP53
   Note: model.S(601,1862) curated (PR #222)

132. PI 3-P phosphatase (1-16:0, 2-18:1), cytoplasm
   H2O + 1-phosphatidyl-1D-myo-inositol 3-phosphate (1-16:0, 2-18:1) -> 2 H+ + phosphate + 1-phosphatidyl-1D-myo-inositol (1-16:0, 2-18:1)  (cytoplasm)
   Genes: YMR1 or INP52 or INP53
   Note: model.S(601,1798) curated (PR #222)

133. PI 3,5-P2 phosphatase (1-16:1, 2-18:1), cytoplasm
   H2O + 1-phosphatidyl-1D-myo-inositol 3,5-bisphosphate (1-16:1, 2-18:1) -> 2 H+ + phosphate + 1-phosphatidyl-1D-myo-inositol 3-phosphate (1-16:1, 2-18:1)  (cytoplasm)
   Genes: INP52 or INP53
   Note: model.S(601,1863) curated (PR #222)

134. PI 3-P phosphatase (1-16:1, 2-18:1), cytoplasm
   H2O + 1-phosphatidyl-1D-myo-inositol 3-phosphate (1-16:1, 2-18:1) -> 2 H+ + phosphate + 1-phosphatidyl-1D-myo-inositol (1-16:1, 2-18:1)  (cytoplasm)
   Genes: YMR1 or INP52 or INP53
   Note: model.S(601,1799) curated (PR #222)

135. PI 3,5-P2 phosphatase (1-18:0, 2-18:1), cytoplasm
   H2O + 1-phosphatidyl-1D-myo-inositol 3,5-bisphosphate (1-18:0, 2-18:1) -> 2 H+ + phosphate + 1-phosphatidyl-1D-myo-inositol 3-phosphate (1-18:0, 2-18:1)  (cytoplasm)
   Genes: INP52 or INP53
   Note: model.S(601,1864) curated (PR #222)

136. PI 3-P phosphatase (1-18:0, 2-18:1), cytoplasm
   H2O + 1-phosphatidyl-1D-myo-inositol 3-phosphate (1-18:0, 2-18:1) -> 2 H+ + phosphate + 1-phosphatidyl-1D-myo-inositol (1-18:0, 2-18:1)  (cytoplasm)
   Genes: YMR1 or INP52 or INP53
   Note: model.S(601,1800) curated (PR #222)

137. PI 3,5-P2 phosphatase (1-18:1, 2-18:1), cytoplasm
   H2O + 1-phosphatidyl-1D-myo-inositol 3,5-bisphosphate (1-18:1, 2-18:1) -> 2 H+ + phosphate + 1-phosphatidyl-1D-myo-inositol 3-phosphate (1-18:1, 2-18:1)  (cytoplasm)
   Genes: INP52 or INP53
   Note: model.S(601,1865) curated (PR #222)

138. PI 3-P phosphatase (1-18:1, 2-18:1), cytoplasm
   H2O + 1-phosphatidyl-1D-myo-inositol 3-phosphate (1-18:1, 2-18:1) -> 2 H+ + phosphate + 1-phosphatidyl-1D-myo-inositol (1-18:1, 2-18:1)  (cytoplasm)
   Genes: YMR1 or INP52 or INP53
   Note: model.S(601,1801) curated (PR #222)

139. PI 4,5-P2 phosphatase (1-16:0, 2-16:1), cytoplasm
   H2O + 1-phosphatidyl-1D-myo-inositol 4,5-bisphosphate (1-16:0, 2-16:1) -> 2 H+ + phosphate + 1-phosphatidyl-1D-myo-inositol 4-phosphate (1-16:0, 2-16:1)  (cytoplasm)
   Genes: INP51 or INP52 or INP53
   Note: model.S(601,1874) curated (PR #222)

140. PI 4-P phosphatase (1-16:0, 2-16:1), cytoplasm
   H2O + 1-phosphatidyl-1D-myo-inositol 4-phosphate (1-16:0, 2-16:1) -> 2 H+ + phosphate + 1-phosphatidyl-1D-myo-inositol (1-16:0, 2-16:1)  (cytoplasm)
   Genes: INP52 or INP53
   Note: model.S(601,1826) curated (PR #222)

141. PI 4,5-P2 phosphatase (1-16:1, 2-16:1), cytoplasm
   H2O + 1-phosphatidyl-1D-myo-inositol 4,5-bisphosphate (1-16:1, 2-16:1) -> 2 H+ + phosphate + 1-phosphatidyl-1D-myo-inositol 4-phosphate (1-16:1, 2-16:1)  (cytoplasm)
   Genes: INP51 or INP52 or INP53
   Note: model.S(601,1875) curated (PR #222)

142. PI 4-P phosphatase (1-16:1, 2-16:1), cytoplasm
   H2O + 1-phosphatidyl-1D-myo-inositol 4-phosphate (1-16:1, 2-16:1) -> 2 H+ + phosphate + 1-phosphatidyl-1D-myo-inositol (1-16:1, 2-16:1)  (cytoplasm)
   Genes: INP52 or INP53
   Note: model.S(601,1827) curated (PR #222)

143. PI 4,5-P2 phosphatase (1-18:0, 2-16:1), cytoplasm
   H2O + 1-phosphatidyl-1D-myo-inositol 4,5-bisphosphate (1-18:0, 2-16:1) -> 2 H+ + phosphate + 1-phosphatidyl-1D-myo-inositol 4-phosphate (1-18:0, 2-16:1)  (cytoplasm)
   Genes: INP51 or INP52 or INP53
   Note: model.S(601,1876) curated (PR #222)

144. PI 4-P phosphatase (1-18:0, 2-16:1), cytoplasm
   H2O + 1-phosphatidyl-1D-myo-inositol 4-phosphate (1-18:0, 2-16:1) -> 2 H+ + phosphate + 1-phosphatidyl-1D-myo-inositol (1-18:0, 2-16:1)  (cytoplasm)
   Genes: INP52 or INP53
   Note: model.S(601,1828) curated (PR #222)

145. PI 4,5-P2 phosphatase (1-18:1, 2-16:1), cytoplasm
   H2O + 1-phosphatidyl-1D-myo-inositol 4,5-bisphosphate (1-18:1, 2-16:1) -> 2 H+ + phosphate + 1-phosphatidyl-1D-myo-inositol 4-phosphate (1-18:1, 2-16:1)  (cytoplasm)
   Genes: INP51 or INP52 or INP53
   Note: model.S(601,1877) curated (PR #222)

146. PI 4-P phosphatase (1-18:1, 2-16:1), cytoplasm
   H2O + 1-phosphatidyl-1D-myo-inositol 4-phosphate (1-18:1, 2-16:1) -> 2 H+ + phosphate + 1-phosphatidyl-1D-myo-inositol (1-18:1, 2-16:1)  (cytoplasm)
   Genes: INP52 or INP53
   Note: model.S(601,1829) curated (PR #222)

147. PI 4,5-P2 phosphatase (1-16:0, 2-18:1), cytoplasm
   H2O + 1-phosphatidyl-1D-myo-inositol 4,5-bisphosphate (1-16:0, 2-18:1) -> 2 H+ + phosphate + 1-phosphatidyl-1D-myo-inositol 4-phosphate (1-16:0, 2-18:1)  (cytoplasm)
   Genes: INP51 or INP52 or INP53
   Note: model.S(601,1878) curated (PR #222)

148. PI 4-P phosphatase (1-16:0, 2-18:1), cytoplasm
   H2O + 1-phosphatidyl-1D-myo-inositol 4-phosphate (1-16:0, 2-18:1) -> 2 H+ + phosphate + 1-phosphatidyl-1D-myo-inositol (1-16:0, 2-18:1)  (cytoplasm)
   Genes: INP52 or INP53
   Note: model.S(601,1830) curated (PR #222)

149. PI 4,5-P2 phosphatase (1-16:1, 2-18:1), cytoplasm
   H2O + 1-phosphatidyl-1D-myo-inositol 4,5-bisphosphate (1-16:1, 2-18:1) -> 2 H+ + phosphate + 1-phosphatidyl-1D-myo-inositol 4-phosphate (1-16:1, 2-18:1)  (cytoplasm)
   Genes: INP51 or INP52 or INP53
   Note: model.S(601,1879) curated (PR #222)

150. PI 4-P phosphatase (1-16:1, 2-18:1), cytoplasm
   H2O + 1-phosphatidyl-1D-myo-inositol 4-phosphate (1-16:1, 2-18:1) -> 2 H+ + phosphate + 1-phosphatidyl-1D-myo-inositol (1-16:1, 2-18:1)  (cytoplasm)
   Genes: INP52 or INP53
   Note: model.S(601,1831) curated (PR #222)

151. PI 4,5-P2 phosphatase (1-18:0, 2-18:1), cytoplasm
   H2O + 1-phosphatidyl-1D-myo-inositol 4,5-bisphosphate (1-18:0, 2-18:1) -> 2 H+ + phosphate + 1-phosphatidyl-1D-myo-inositol 4-phosphate (1-18:0, 2-18:1)  (cytoplasm)
   Genes: INP51 or INP52 or INP53
   Note: model.S(601,1880) curated (PR #222)

152. PI 4-P phosphatase (1-18:0, 2-18:1), cytoplasm
   H2O + 1-phosphatidyl-1D-myo-inositol 4-phosphate (1-18:0, 2-18:1) -> 2 H+ + phosphate + 1-phosphatidyl-1D-myo-inositol (1-18:0, 2-18:1)  (cytoplasm)
   Genes: INP52 or INP53
   Note: model.S(601,1832) curated (PR #222)

153. PI 4,5-P2 phosphatase (1-18:1, 2-18:1), cytoplasm
   H2O + 1-phosphatidyl-1D-myo-inositol 4,5-bisphosphate (1-18:1, 2-18:1) -> 2 H+ + phosphate + 1-phosphatidyl-1D-myo-inositol 4-phosphate (1-18:1, 2-18:1)  (cytoplasm)
   Genes: INP51 or INP52 or INP53
   Note: model.S(601,1881) curated (PR #222)

154. PI 4-P phosphatase (1-18:1, 2-18:1), cytoplasm
   H2O + 1-phosphatidyl-1D-myo-inositol 4-phosphate (1-18:1, 2-18:1) -> 2 H+ + phosphate + 1-phosphatidyl-1D-myo-inositol (1-18:1, 2-18:1)  (cytoplasm)
   Genes: INP52 or INP53
   Note: model.S(601,1833) curated (PR #222)

Subsystem: Inositol phosphate metabolism